# Microbial metabolism in diverse environments - Acidobacterium capsulatum (part 1 of 2)
KEGG pathway aca01120
Organism: Acidobacterium capsulatum (Prokaryotes > Bacteria > Acidobacteriota > Acidobacterium)
The steps and any description are KEGG's general ones. This genome's genes are matched to them by orthology.
Class: Pathway map

[Pentose phosphate pathway (Pentose phosphate cycle) (module M00004, complete in this genome)]
(1) beta-D-Glucose 6-phosphate <=> D-Glucono-1,5-lactone 6-phosphate. beta-D-Glucose 6-phosphate + NADP+ <=> D-Glucono-1,5-lactone 6-phosphate + NADPH + H+ (R02736, EC 1.1.1.363, 1.1.1.49). Catalysed by glucose-6-phosphate 1-dehydrogenase: zwf1 (ACP_0572), zwf2 (ACP_2280). Alternatively: beta-D-Glucose 6-phosphate + NAD+ <=> D-Glucono-1,5-lactone 6-phosphate + NADH + H+ (R10907, EC 1.1.1.363). Catalysed by glucose-6-phosphate 1-dehydrogenase: zwf1, zwf2.
(2) D-Glucono-1,5-lactone 6-phosphate <=> 6-Phospho-D-gluconate. D-Glucono-1,5-lactone 6-phosphate + H2O <=> 6-Phospho-D-gluconate (R02035, EC 3.1.1.31). Catalysed by 6-phosphogluconolactonase: pgl (ACP_2281); 6-phosphogluconolactonase: ACP_0031, ACP_1901, ACP_2951.
(3) 6-Phospho-D-gluconate <=> D-Ribulose 5-phosphate. 6-Phospho-D-gluconate + NADP+ <=> D-Ribulose 5-phosphate + CO2 + NADPH + H+ (R01528, EC 1.1.1.44). Catalysed by 6-phosphogluconate dehydrogenase: gnd (ACP_2279). Alternatively: 6-Phospho-D-gluconate + NAD+ <=> D-Ribulose 5-phosphate + CO2 + NADH + H+ (R10221, EC 1.1.1.343). Catalysed by 6-phosphogluconate dehydrogenase: gnd.
(4) D-Ribulose 5-phosphate <=> D-Xylulose 5-phosphate (R01529, EC 5.1.3.1). Catalysed by ribulose-phosphate 3-epimerase: rpe (ACP_2585).
(5) From the product of step 3: D-Ribulose 5-phosphate <=> D-Ribose 5-phosphate. D-Ribose 5-phosphate <=> D-Ribulose 5-phosphate (R01056, EC 5.3.1.6). Catalysed by ribose 5-phosphate isomerase B: rpiB (ACP_2277).
(6) D-Ribose 5-phosphate + D-Xylulose 5-phosphate <=> Sedoheptulose 7-phosphate + D-Glyceraldehyde 3-phosphate. Sedoheptulose 7-phosphate + D-Glyceraldehyde 3-phosphate <=> D-Ribose 5-phosphate + D-Xylulose 5-phosphate (R01641, EC 2.2.1.1). Catalysed by transketolase: tkt (ACP_2276).
(7) Sedoheptulose 7-phosphate + D-Glyceraldehyde 3-phosphate <=> D-Erythrose 4-phosphate + D-Fructose 6-phosphate (R08575, EC 2.2.1.2). Catalysed by transaldolase: ACP_0832, tal (ACP_2636).
(8) D-Erythrose 4-phosphate + D-Xylulose 5-phosphate <=> D-Fructose 6-phosphate + D-Glyceraldehyde 3-phosphate. D-Fructose 6-phosphate + D-Glyceraldehyde 3-phosphate <=> D-Erythrose 4-phosphate + D-Xylulose 5-phosphate (R01067, EC 2.2.1.1). Catalysed by transketolase: tkt.
(9) D-Fructose 6-phosphate <=> alpha-D-Glucose 6-phosphate. alpha-D-Glucose 6-phosphate <=> D-Fructose 6-phosphate (R13199, EC 5.3.1.9). Catalysed by glucose-6-phosphate isomerase: pgi (ACP_1037).
(10) alpha-D-Glucose 6-phosphate <=> beta-D-Glucose 6-phosphate (R02739, EC 5.1.3.15, 5.3.1.9). Catalysed by glucose-6-phosphate 1-epimerase: ACP_1123; glucose-6-phosphate isomerase: pgi.

[Assimilatory sulfate reduction, sulfate => H2S (module M00176, complete in this genome)]
(1) Sulfate <=> Adenylyl sulfate. ATP + Sulfate <=> Diphosphate + Adenylyl sulfate (R00529, EC 2.7.7.4). Catalysed by sulfate adenylyltransferase subunit 1: cysN (ACP_1804); sulfate adenylyltransferase subunit 2: cysD (ACP_1805).
(2) Adenylyl sulfate <=> 3'-Phosphoadenylyl sulfate. ATP + Adenylyl sulfate <=> ADP + 3'-Phosphoadenylyl sulfate (R00509, EC 2.7.1.25). Catalysed by adenylylsulfate kinase: cysC (ACP_1166).
(3) 3'-Phosphoadenylyl sulfate <=> Sulfite. Thioredoxin + 3'-Phosphoadenylyl sulfate <=> Thioredoxin disulfide + Sulfite + Adenosine 3',5'-bisphosphate (R02021, EC 1.8.4.8). Catalysed by phosphoadenosine phosphosulfate reductase: ACP_1803.
(4) Sulfite <=> Hydrogen sulfide. Hydrogen sulfide + 6 Oxidized ferredoxin + 3 H2O <=> Sulfite + 6 Reduced ferredoxin + 6 H+ (R00859, EC 1.8.7.1). Catalysed by sulfite reductase (ferredoxin): nirA (ACP_3020).

[Phosphate acetyltransferase-acetate kinase pathway, acetyl-CoA => acetate (module M00579, complete in this genome)]
(1) Acetyl-CoA <=> Acetyl phosphate. Acetyl-CoA + Orthophosphate <=> CoA + Acetyl phosphate (R00230, EC 2.3.1.8). Catalysed by phosphate acetyltransferase: ACP_0481.
(2) Acetyl phosphate <=> Acetate. ATP + Acetate <=> ADP + Acetyl phosphate (R00315, EC 2.7.2.1). Catalysed by acetate kinase: ackA (ACP_2233).

[CAM (Crassulacean acid metabolism), dark (module M00168, complete in this genome)]
(1) Phosphoenolpyruvate + CO2 <=> Oxaloacetate. Orthophosphate + Oxaloacetate <=> H2O + Phosphoenolpyruvate + CO2 (R00345, EC 4.1.1.31). Catalysed by phosphoenolpyruvate carboxylase: ppc (ACP_3068).
(2) Oxaloacetate <=> (S)-Malate. (S)-Malate + NAD+ <=> Oxaloacetate + NADH + H+ (R00342, EC 1.1.1.37). Catalysed by malate dehydrogenase: mdh (ACP_0090).

[Reductive citrate cycle (Arnon-Buchanan cycle) (module M00173, partly present)]
(1) Acetyl-CoA <=> Pyruvate. 2 Reduced ferredoxin + Acetyl-CoA + CO2 + 2 H+ <=> 2 Oxidized ferredoxin + Pyruvate + CoA (R01196, EC 1.2.7.1, 1.2.7.11). Catalysed by 2-oxoglutarate/2-oxoacid ferredoxin oxidoreductase subunit alpha: ACP_0328; 2-oxoglutarate/2-oxoacid ferredoxin oxidoreductase subunit beta: ACP_0329; pyruvate-ferredoxin/flavodoxin oxidoreductase: ACP_2686. Alternatively: Pyruvate + CoA + Oxidized flavodoxin <=> Acetyl-CoA + CO2 + Reduced flavodoxin (R10866, EC 1.2.8.1). Catalysed by pyruvate-ferredoxin/flavodoxin oxidoreductase: ACP_2686.
(2) Pyruvate <=> Phosphoenolpyruvate. Reaction R00199 or R00206. No gene is listed for this step.
(3) Phosphoenolpyruvate <=> Oxaloacetate. Reaction R00345 (ppc), as in step 1 of module M00168.
(4) Oxaloacetate <=> (S)-Malate. Reaction R00342 (mdh), as in step 2 of module M00168.
(5) (S)-Malate <=> Fumarate. Reaction R01082. No gene is listed for this step.
(6) Fumarate <=> Succinate. Quinone + Succinate <=> Hydroquinone + Fumarate (R02164, EC 1.3.5.1). Catalysed by succinate dehydrogenase flavoprotein subunit: sdhA (ACP_0102); succinate dehydrogenase iron-sulfur subunit: ACP_0101; succinate dehydrogenase cytochrome b subunit: sdhC (ACP_0103).
(7) Succinate <=> Succinyl-CoA. ATP + Succinate + CoA <=> ADP + Orthophosphate + Succinyl-CoA (R00405, EC 6.2.1.5). Catalysed by succinyl-CoA synthetase alpha subunit: sucD (ACP_2614); succinyl-CoA synthetase beta subunit: ACP_2612.
(8) Succinyl-CoA <=> 2-Oxoglutarate. 2 Reduced ferredoxin + Succinyl-CoA + CO2 + 2 H+ <=> 2 Oxidized ferredoxin + 2-Oxoglutarate + CoA (R01197, EC 1.2.7.11, 1.2.7.3). Catalysed by 2-oxoglutarate/2-oxoacid ferredoxin oxidoreductase subunit alpha: ACP_0328; 2-oxoglutarate/2-oxoacid ferredoxin oxidoreductase subunit beta: ACP_0329.
(9) 2-Oxoglutarate <=> Isocitrate. Isocitrate + NADP+ <=> 2-Oxoglutarate + CO2 + NADPH + H+ (R00267, EC 1.1.1.42). Catalysed by isocitrate dehydrogenase: icd1 (ACP_0089), icd2 (ACP_0990).
(10) Isocitrate <=> cis-Aconitate. Isocitrate <=> cis-Aconitate + H2O (R01900, EC 4.2.1.3). Catalysed by aconitate hydratase A / 2-methylisocitrate dehydratase: acnA (ACP_2022).
(11) cis-Aconitate <=> Citrate. Citrate <=> cis-Aconitate + H2O (R01325, EC 4.2.1.3). Catalysed by aconitate hydratase A / 2-methylisocitrate dehydratase: acnA.
(12) Citrate <=> (3S)-Citryl-CoA. Reaction R01322. No gene is listed for this step.
(13) (3S)-Citryl-CoA <=> Oxaloacetate + Acetyl-CoA. Reaction R00354. No gene is listed for this step.

[Reductive pentose phosphate cycle (Calvin cycle) (module M00165, partly present)]
(1) CO2 + D-Ribulose 1,5-bisphosphate <=> 3-Phospho-D-glycerate. Reaction R00024. No gene is listed for this step.
(2) 3-Phospho-D-glycerate <=> 3-Phospho-D-glyceroyl phosphate. ATP + 3-Phospho-D-glycerate <=> ADP + 3-Phospho-D-glyceroyl phosphate (R01512, EC 2.7.2.3). Catalysed by phosphoglycerate kinase: pgk (ACP_0631).
(3) 3-Phospho-D-glyceroyl phosphate <=> D-Glyceraldehyde 3-phosphate. D-Glyceraldehyde 3-phosphate + Orthophosphate + NAD+ <=> 3-Phospho-D-glyceroyl phosphate + NADH + H+ (R01061, EC 1.2.1.12). Catalysed by glyceraldehyde 3-phosphate dehydrogenase (phosphorylating): gap (ACP_0629).
(4) D-Glyceraldehyde 3-phosphate <=> Glycerone phosphate (R01015, EC 5.3.1.1). Catalysed by triosephosphate isomerase (TIM): tpiA (ACP_0634).
(5) D-Glyceraldehyde 3-phosphate + Glycerone phosphate <=> D-Fructose 1,6-bisphosphate. Reaction R01068. No gene is listed for this step.
(6) D-Fructose 1,6-bisphosphate <=> D-Fructose 6-phosphate. Reaction R00762. No gene is listed for this step.
(7) D-Fructose 6-phosphate + D-Glyceraldehyde 3-phosphate <=> D-Erythrose 4-phosphate + D-Xylulose 5-phosphate. Reaction R01067 (tkt), as in step 8 of module M00004.
(8) D-Erythrose 4-phosphate + Glycerone phosphate <=> Sedoheptulose 1,7-bisphosphate. Reaction R01829. No gene is listed for this step.
(9) From the product of step 7: D-Erythrose 4-phosphate + D-Fructose 6-phosphate <=> Sedoheptulose 7-phosphate + D-Glyceraldehyde 3-phosphate. Reaction R08575 (ACP_0832, tal), as in step 7 of module M00004.
(10) From the product of step 8: Sedoheptulose 1,7-bisphosphate <=> Sedoheptulose 7-phosphate. Reaction R01845. No gene is listed for this step.
(11) Sedoheptulose 7-phosphate + D-Glyceraldehyde 3-phosphate <=> D-Ribose 5-phosphate + D-Xylulose 5-phosphate. Reaction R01641 (tkt), as in step 6 of module M00004.
(12) D-Ribose 5-phosphate <=> D-Ribulose 5-phosphate. Reaction R01056 (rpiB), as in step 5 of module M00004.
(13) From the product of step 11: D-Xylulose 5-phosphate <=> D-Ribulose 5-phosphate. Reaction R01529 (rpe), as in step 4 of module M00004.
(14) D-Ribulose 5-phosphate <=> D-Ribulose 1,5-bisphosphate. Reaction R01523. No gene is listed for this step.

[Formaldehyde assimilation, serine pathway (module M00346, partly present)]
(1) Glycine <=> L-Serine. 5,10-Methylenetetrahydrofolate + Glycine + H2O <=> Tetrahydrofolate + L-Serine (R00945, EC 2.1.2.1). Catalysed by glycine hydroxymethyltransferase: glyA (ACP_2846).
(2) L-Serine <=> Hydroxypyruvate. Reaction R00588. No gene is listed for this step.
(3) Hydroxypyruvate <=> D-Glycerate. Reaction R01388. No gene is listed for this step.
(4) D-Glycerate <=> 2-Phospho-D-glycerate. D-Glycerate + ATP <=> 2-Phospho-D-glycerate + ADP (R08572, EC 2.7.1.165). Catalysed by glycerate 2-kinase: ACP_0262.
(5) 2-Phospho-D-glycerate <=> Phosphoenolpyruvate. 2-Phospho-D-glycerate <=> Phosphoenolpyruvate + H2O (R00658, EC 4.2.1.11). Catalysed by enolase 1/2/3: eno (ACP_0300).
(6) Phosphoenolpyruvate <=> Oxaloacetate. Reaction R00345 (ppc), as in step 1 of module M00168.
(7) Oxaloacetate <=> (S)-Malate. Reaction R00342 (mdh), as in step 2 of module M00168.
(8) (S)-Malate <=> L-Malyl-CoA. Reaction R01256. No gene is listed for this step.
(9) L-Malyl-CoA <=> Glyoxylate. Reaction R00473. No gene is listed for this step.
(10) Glyoxylate <=> Glycine. Reaction R00588. No gene is listed for this step.

[Galacturonate degradation, bacteria, galacturonate => pyruvate + glyceraldehyde-3P (module M00631, partly present)]
(1) D-Galacturonate <=> D-Tagaturonate (R01983, EC 5.3.1.12). Catalysed by glucuronate isomerase: uxaC (ACP_2685).
(2) D-Tagaturonate <=> D-Altronate. Reaction R02555. No gene is listed for this step.
(3) D-Altronate <=> 2-Dehydro-3-deoxy-D-gluconate. D-Altronate <=> 2-Dehydro-3-deoxy-D-gluconate + H2O (R01540, EC 4.2.1.7). Catalysed by altronate hydrolase: ACP_3285.
(4) 2-Dehydro-3-deoxy-D-gluconate <=> 2-Dehydro-3-deoxy-6-phospho-D-gluconate. ATP + 2-Dehydro-3-deoxy-D-gluconate <=> ADP + 2-Dehydro-3-deoxy-6-phospho-D-gluconate (R01541, EC 2.7.1.45). Catalysed by 2-dehydro-3-deoxygluconokinase: ACP_1124.
(5) 2-Dehydro-3-deoxy-6-phospho-D-gluconate <=> Pyruvate + D-Glyceraldehyde 3-phosphate. 2-Dehydro-3-deoxy-6-phospho-D-gluconate <=> D-Glyceraldehyde 3-phosphate + Pyruvate (R05605, EC 4.1.2.14). Catalysed by 2-dehydro-3-deoxyphosphogluconate aldolase / (4S)-4-hydroxy-2-oxoglutarate aldolase: eda (ACP_1125).

[Further reactions]
* Acetyl-CoA <=> Malonyl-CoA. ATP + Acetyl-CoA + HCO3- <=> ADP + Orthophosphate + Malonyl-CoA (R00742, EC 6.4.1.2). Catalysed by acetyl-CoA carboxylase, biotin carboxylase subunit: accC (ACP_0131), ACP_2134; acetyl-CoA carboxylase carboxyl transferase subunit alpha: accA (ACP_2464); acetyl-CoA carboxylase carboxyl transferase subunit beta: accD (ACP_2265); acetyl-CoA carboxylase biotin carboxyl carrier protein: accB (ACP_0129).
* Propanoyl-CoA <=> (S)-Methylmalonyl-CoA. ATP + Propanoyl-CoA + HCO3- <=> ADP + Orthophosphate + (S)-Methylmalonyl-CoA (R01859, EC 6.4.1.3). Catalysed by propionyl-CoA carboxylase beta subunit: pccB (ACP_1811).
* (S)-Methylmalonyl-CoA <=> (R)-Methylmalonyl-CoA. (R)-Methylmalonyl-CoA <=> (S)-Methylmalonyl-CoA (R02765, EC 5.1.99.1). Catalysed by methylmalonyl-CoA/ethylmalonyl-CoA epimerase: ACP_1022.
* (R)-Methylmalonyl-CoA <=> Succinyl-CoA (R00833, EC 5.4.99.2). Catalysed by methylmalonyl-CoA mutase, N-terminal domain: bhbA1 (ACP_0323), bhbA2 (ACP_1898); methylmalonyl-CoA mutase, C-terminal domain: ACP_2837.
* (S)-3-Hydroxybutanoyl-CoA <=> Acetoacetyl-CoA. (S)-3-Hydroxybutanoyl-CoA + NAD+ <=> Acetoacetyl-CoA + NADH + H+ (R01975, EC 1.1.1.35). Catalysed by 3-hydroxyacyl-CoA dehydrogenase: fadB (ACP_1047).
* Acetoacetyl-CoA <=> Acetyl-CoA. 2 Acetyl-CoA <=> CoA + Acetoacetyl-CoA (R00238, EC 2.3.1.16, 2.3.1.9). Catalysed by acetyl-CoA C-acetyltransferase: ACP_2309; acetyl-CoA acyltransferase: ACP_2819.
* (2S)-Ethylmalonyl-CoA <=> (2R)-Ethylmalonyl-CoA (R09979, EC 5.1.99.1). Catalysed by methylmalonyl-CoA/ethylmalonyl-CoA epimerase: ACP_1022.
* Oxaloacetate + Acetyl-CoA <=> Citrate. Citrate + CoA <=> Acetyl-CoA + H2O + Oxaloacetate (R00351, EC 2.3.3.5). Catalysed by 2-methylcitrate synthase: citZ (ACP_1789).
* Isocitrate <=> Oxalosuccinate. Isocitrate + NADP+ <=> Oxalosuccinate + NADPH + H+ (R01899, EC 1.1.1.42). Catalysed by isocitrate dehydrogenase: icd1, icd2.
* Oxalosuccinate <=> 2-Oxoglutarate. Oxalosuccinate <=> 2-Oxoglutarate + CO2 (R00268, EC 1.1.1.42). Catalysed by isocitrate dehydrogenase: icd1, icd2.
* 2-Oxoglutarate <=> L-Glutamate. L-Glutamate + NADP+ + H2O <=> 2-Oxoglutarate + Ammonia + NADPH + H+ (R00248, EC 1.4.1.3). Catalysed by glutamate dehydrogenase (NAD(P)+): gdhA (ACP_2883).
* 5-Oxopentanoate <=> Glutarate. 5-Oxopentanoate + NAD+ + H2O <=> Glutarate + NADH + H+ (R02401, EC 1.2.1.20). Catalysed by succinate-semialdehyde dehydrogenase / glutarate-semialdehyde dehydrogenase: ACP_1322.
* Glutaryl-CoA <=> Crotonoyl-CoA. Glutaryl-CoA + Electron-transferring flavoprotein <=> Crotonoyl-CoA + Reduced electron-transferring flavoprotein + CO2 (R02488, EC 1.3.8.6). Catalysed by glutaryl-CoA dehydrogenase: gcdH (ACP_0176).
* (3S)-3-Hydroxyadipyl-CoA <=> 3-Oxoadipyl-CoA. (3S)-3-Hydroxyadipyl-CoA + NAD+ <=> 3-Oxoadipyl-CoA + NADH + H+ (R06941, EC 1.1.1.157). Catalysed by 3-hydroxybutyryl-CoA dehydrogenase: mmgB (ACP_2967).
* 3-Oxoadipyl-CoA <=> Succinyl-CoA. Succinyl-CoA + Acetyl-CoA <=> CoA + 3-Oxoadipyl-CoA (R00829, EC 2.3.1.16). Catalysed by acetyl-CoA acyltransferase: ACP_2819.
* 5-Methyl-5,6,7,8-tetrahydromethanopterin + Coenzyme M => 2-(Methylthio)ethanesulfonate. 5-Methyl-5,6,7,8-tetrahydromethanopterin + Coenzyme M + 2 Sodium cation(side 1) <=> 5,6,7,8-Tetrahydromethanopterin + 2-(Methylthio)ethanesulfonate + 2 Sodium cation(side 2) (R04347, EC 7.2.1.4). Catalysed by tetrahydromethanopterin S-methyltransferase subunit A: ACP_1207.
* Acetate <=> Acetyl-CoA. ATP + Acetate + CoA <=> AMP + Diphosphate + Acetyl-CoA (R00235, EC 6.2.1.1). Catalysed by acetyl-CoA synthetase: acsA (ACP_2811).
* Formate + Tetrahydrofolate <=> 10-Formyltetrahydrofolate. Tetrahydrofolate + Formate + ATP <=> ADP + Orthophosphate + 10-Formyltetrahydrofolate (R00943, EC 6.3.4.3). Catalysed by formate--tetrahydrofolate ligase: fhs (ACP_0733).
* 10-Formyltetrahydrofolate <=> 5,10-Methenyltetrahydrofolate. 5,10-Methenyltetrahydrofolate + H2O <=> 10-Formyltetrahydrofolate + H+ (R01655, EC 3.5.4.9). Catalysed by methylenetetrahydrofolate dehydrogenase (NADP+) / methenyltetrahydrofolate cyclohydrolase: folD (ACP_3313).
* 5,10-Methenyltetrahydrofolate <=> 5,10-Methylenetetrahydrofolate. 5,10-Methylenetetrahydrofolate + NADP+ <=> 5,10-Methenyltetrahydrofolate + NADPH (R01220, EC 1.5.1.5). Catalysed by methylenetetrahydrofolate dehydrogenase (NADP+) / methenyltetrahydrofolate cyclohydrolase: folD.
* 5,10-Methylenetetrahydrofolate <=> 5-Methyltetrahydrofolate. 5-Methyltetrahydrofolate + NAD+ <=> 5,10-Methylenetetrahydrofolate + NADH + H+ (R07168, EC 1.5.1.54). Catalysed by methionine synthase / methylenetetrahydrofolate reductase (NADH): ACP_1004.
* (2R)-3-Sulfolactate <=> 3-Sulfopyruvate. (2R)-3-Sulfolactate + NAD+ <=> 3-Sulfopyruvate + NADH + H+ (R07136, EC 1.1.1.37). Catalysed by malate dehydrogenase: mdh.
* L-Aspartate <=> 4-Phospho-L-aspartate. ATP + L-Aspartate <=> ADP + 4-Phospho-L-aspartate (R00480, EC 2.7.2.4). Catalysed by aspartate kinase: ACP_1464.
* 4-Phospho-L-aspartate <=> L-Aspartate 4-semialdehyde. L-Aspartate 4-semialdehyde + Orthophosphate + NADP+ <=> 4-Phospho-L-aspartate + NADPH + H+ (R02291, EC 1.2.1.11). Catalysed by aspartate-semialdehyde dehydrogenase: ACP_1016, asd (ACP_1463).
* L-Ribulose 5-phosphate <=> D-Xylulose 5-phosphate (R05850, EC 5.1.3.4). Catalysed by L-ribulose-5-phosphate 4-epimerase: ACP_2791.
* D-Fructose 6-phosphate <=> D-Fructose 1,6-bisphosphate. ATP + D-Fructose 6-phosphate <=> ADP + D-Fructose 1,6-bisphosphate (R00756, EC 2.7.1.11). Catalysed by ATP-dependent phosphofructokinase / diphosphate-dependent phosphofructokinase: pfkA1 (ACP_0125).
* Oxaloacetate <=> Phosphoenolpyruvate. ATP + Oxaloacetate <=> ADP + Phosphoenolpyruvate + CO2 (R00341, EC 4.1.1.49). Catalysed by phosphoenolpyruvate carboxykinase (ATP): pckA (ACP_2868).
* Thiosulfate <=> Tetrathionate. 2 Thiosulfate + 2 Ferricytochrome c <=> Tetrathionate + 2 Ferrocytochrome c (R00029, EC 1.8.2.2). Catalysed by thiosulfate dehydrogenase: ACP_0532, ACP_2403.
* (Z)-But-2-ene-1,2,3-tricarboxylate <=> (2S,3R)-3-Hydroxybutane-1,2,3-tricarboxylate. (2S,3R)-3-Hydroxybutane-1,2,3-tricarboxylate <=> (Z)-But-2-ene-1,2,3-tricarboxylate + H2O (R04425, EC 4.2.1.99). Catalysed by aconitate hydratase A / 2-methylisocitrate dehydratase: acnA.
* Acetaldehyde <=> Acetate. Acetaldehyde + NAD+ + H2O <=> Acetate + NADH + H+ (R00710, EC 1.2.1.3). Catalysed by aldehyde dehydrogenase (NAD+): ACP_3483.
* Fumarate + Acetoacetate <=> 4-Fumarylacetoacetate. Acetoacetate + Fumarate <=> 4-Fumarylacetoacetate + H2O (R01364, EC 3.7.1.2). Catalysed by fumarylacetoacetase: fahA (ACP_0315).
* Pyruvate <=> Phosphoenolpyruvate. ATP + Pyruvate <=> ADP + Phosphoenolpyruvate (R00200, EC 2.7.1.40). Catalysed by pyruvate kinase: pyk (ACP_1882).
* Pyruvate <=> Acetyl-CoA. Pyruvate + CoA + NAD+ <=> Acetyl-CoA + CO2 + NADH + H+ (R00209, EC 1.2.1.104). Catalysed by pyruvate dehydrogenase E1 component: ACP_0355; dihydrolipoyl dehydrogenase: lpdA (ACP_2857); pyruvate dehydrogenase E2 component (dihydrolipoyllysine-residue acetyltransferase): ACP_2354.
* Succinate semialdehyde <=> Succinate. Succinate semialdehyde + NAD+ + H2O <=> Succinate + NADH + H+ (R00713, EC 1.2.1.16). Catalysed by succinate-semialdehyde dehydrogenase / glutarate-semialdehyde dehydrogenase: ACP_1322.
* Succinate semialdehyde <=> Succinate. Succinate semialdehyde + NADP+ + H2O <=> Succinate + NADPH + H+ (R00714, EC 1.2.1.16, 1.2.1.79). Catalysed by succinate-semialdehyde dehydrogenase / glutarate-semialdehyde dehydrogenase: ACP_1322.
* (S)-3-Hydroxybutanoyl-CoA <=> Acetoacetyl-CoA. (S)-3-Hydroxybutanoyl-CoA + NADP+ <=> Acetoacetyl-CoA + NADPH + H+ (R01976, EC 1.1.1.157). Catalysed by 3-hydroxybutyryl-CoA dehydrogenase: mmgB.
* L-Glutamate <=> L-Glutamine. 2 L-Glutamate + 2 Oxidized ferredoxin <=> L-Glutamine + 2-Oxoglutarate + 2 Reduced ferredoxin + 2 H+ (R00021, EC 1.4.7.1). Catalysed by glutamate synthase (ferredoxin): gltB (ACP_2997).
